Nucleotides and nucleic acids in an organism or community that the file does not name
Subsystem of bin_35_metaspades (gzampieri/coco_paper), a genome-scale metabolic model of an organism or community that the file does not name. It holds 3 reactions and 4 genes.
The model file names no subsystems; reactions are grouped by the subsystem or pathway that their identifiers have in BiGG, VMH, KEGG or MetaCyc, so a group may be only a fragment of its pathway.

1. Phosphoribosylformylglycinamidine synthase, EC 6.3.5.3
   ATP + N2-Formyl-N1-(5-phospho-D-ribosyl)glycinamide + L-Glutamine + H2O => ADP + 2-(Formamido)-N1-(5-phospho-D-ribosyl)acetamidine + L-Glutamate + 2 H+ + Phosphate  (cytosol)
   Genes: bin_35_metaspades__3_21 and bin_35_metaspades__3_22

2. Phosphoribosylaminoimidazole synthetase, EC 6.3.3.1
   ATP + 2-(Formamido)-N1-(5-phospho-D-ribosyl)acetamidine => ADP + 5-amino-1-(5-phospho-D-ribosyl)imidazole + H+ + Phosphate  (cytosol)
   Genes: bin_35_metaspades__3_19

3. Uricase, EC 1.7.3.3
   2 H2O + O2 + Urate => Allantoin + CO2 + Hydrogen peroxide  (cytosol)
   Genes: bin_35_metaspades__1_880

Genes: bin_35_metaspades__3_19, bin_35_metaspades__3_21, bin_35_metaspades__3_22, bin_35_metaspades__1_880